Model Exported from COBRA Toolbox (emilpaulitz/PCM): chlorophyll degradation
Organism: Arabidopsis thaliana
5 reactions and 3 genes.

1. R11228, EC 1.14.15.17
   H2O, water + Epoxypheophorbide a ⇌ Red chlorophyll catabolite  (chloroplast)
   Genes: none (spontaneous)

2. primary fluorescent chlorophyll catabolite:ferredoxin oxidoreductase, EC 1.3.7.12
   2 Oxidized ferredoxin + Primary fluorescent chlorophyll catabolite ⇌ 2 H+, proton + 2 Reduced ferredoxin + Red chlorophyll catabolite  (chloroplast)
   Genes: ACD2 [At4g37000]

3. pheophorbide-a,ferredoxin:oxygen oxidoreductase (biladiene-forming), EC 1.14.15.17
   O2, oxygen + 2 H+, proton + 2 Reduced ferredoxin + Pheophorbide a → 2 Oxidized ferredoxin + Red chlorophyll catabolite  (chloroplast)
   Genes: ACD1 [At3g44880]
   Note: Imported from aragem model, gpr from Uniprot

4. chlorophyllide magnesium-lyase (pheophorbide-forming), EC 4.99.1.10
   4 H+, proton + Chlorophyllide a ⇌ Magnesium_cation + Pheophorbide a  (chloroplast)
   Genes: AT4G11910 [At4g11910]

5. Transport of primary fluorescent chlorophyll catabolite to rest of the cell
   Primary fluorescent chlorophyll catabolite [chloroplast] → Primary fluorescent chlorophyll catabolite [cytosol]